Vibrio_cholerae_O395_SEED_model (yw595/SEED): Histidine Degradation
Organism: Vibrio cholerae O395
4 reactions and 4 genes.

1. N-Formimino-L-glutamate formiminohydrolase (rxn01639), EC 3.5.3.8
   L-Glutamate + Formamide → H2O + N-Formimino-L-glutamate  (cytosol)
   Genes: peg.1573

2. 4-imidazolone-5-propanoate amidohydrolase (rxn01642), EC 3.5.2.7
   H2O + 4-Imidazolone-5-propanoate → N-Formimino-L-glutamate  (cytosol)
   Genes: peg.1574

3. 4,5-Dihydro-4-oxo-5-imidazolepropanoate hydro-lyase (rxn02085), EC 4.2.1.49
   4-Imidazolone-5-propanoate ⇌ H2O + Urocanate  (cytosol)
   Genes: peg.1572

4. L-Histidine ammonia-lyase (rxn00867), EC 4.3.1.3
   L-Histidine → NH3 + Urocanate  (cytosol)
   Genes: peg.1571

Genes: peg.1573, peg.1574, peg.1572, peg.1571